# 2-Oxocarboxylic acid metabolism - Sturnira hondurensis
KEGG pathway shon01210
Organism: Sturnira hondurensis (Eukaryotes > Animals > Mammals > Chiroptera)
Projected from a reference pathway through KEGG orthologs, so not all of it need apply to this organism.
Class: Pathway map

2-Oxocarboxylic acids, also called 2-oxo acids and alpha-keto acids, are the most elementary set of metabolites that includes pyruvate (2-oxopropanoate), 2-oxobutanoate, oxaloacetate (2-oxosuccinate) and 2-oxoglutarate. This diagram illustrates the architecture of chain extension and modification reaction modules for 2-oxocarboxylic acids. The chain extension module RM001 is a tricarboxylic pathway where acetyl-CoA derived carbon is used to extend the chain length by one. The chain modification modules RM002 (including RM032) and RM033, together with a reductive amination step (RC00006 or RC00036), generate basic and branched-chain amino acids, respectively. The modification module RM030 is used in the biosynthesis of glucosinolates, a class of plant secondary metabolites, for conversion to oxime followed by addition of thio-glucose moiety. Furthermore, the chain extension from 2-oxoadipate to 2-oxosuberate is followed by coenzyme B biosynthesis in methonogenic archaea.

[Citrate cycle, first carbon oxidation, oxaloacetate => 2-oxoglutarate (module M00010, complete in this genome)]
1) Oxaloacetate + Acetyl-CoA => Citrate. Citrate + CoA <=> Acetyl-CoA + H2O + Oxaloacetate (R00351, EC 2.3.3.1). Catalysed by citrate synthase: CS (118976005).
2) Citrate => Isocitrate. Citrate <=> cis-Aconitate + H2O (R01325, EC 4.2.1.3). Catalysed by aconitate hydratase: ACO1 (118996985), ACO2 (119002222). Then: Isocitrate <=> cis-Aconitate + H2O (R01900, EC 4.2.1.3). Catalysed by aconitate hydratase: ACO1, ACO2. Alternatively: Citrate <=> Isocitrate (R01324, EC 4.2.1.3). Catalysed by aconitate hydratase: ACO1, ACO2.
3) Isocitrate => 2-Oxoglutarate. Isocitrate + NADP+ <=> Oxalosuccinate + NADPH + H+ (R01899, EC 1.1.1.42). Catalysed by isocitrate dehydrogenase: IDH1 (118975742), IDH2 (118991961). Then: Oxalosuccinate <=> 2-Oxoglutarate + CO2 (R00268, EC 1.1.1.42). Catalysed by isocitrate dehydrogenase: IDH1, IDH2. Alternatively: Isocitrate + NADP+ <=> 2-Oxoglutarate + CO2 + NADPH + H+ (R00267, EC 1.1.1.42). Catalysed by isocitrate dehydrogenase: IDH1, IDH2. Alternatively: Isocitrate + NAD+ <=> 2-Oxoglutarate + CO2 + NADH + H+ (R00709, EC 1.1.1.41). Catalysed by isocitrate dehydrogenase (NAD+): IDH3B (118985615), IDH3A (118991863), IDH3G (118994293).

[Further reactions]
- 3-Methyl-2-oxobutanoic acid <=> L-Valine. L-Valine + 2-Oxoglutarate <=> 3-Methyl-2-oxobutanoic acid + L-Glutamate (R01214, EC 2.6.1.42). Catalysed by branched-chain amino acid aminotransferase: BCAT1 (118978452).
- (S)-3-Methyl-2-oxopentanoic acid <=> L-Isoleucine. L-Isoleucine + 2-Oxoglutarate <=> (S)-3-Methyl-2-oxopentanoic acid + L-Glutamate (R02199, EC 2.6.1.42). Catalysed by branched-chain amino acid aminotransferase: BCAT1.
- L-Glutamate => N-Acetyl-L-glutamate. Acetyl-CoA + L-Glutamate <=> CoA + N-Acetyl-L-glutamate (R00259, EC 2.3.1.1). Catalysed by N-acetylglutamate synthase: NAGS (119002237).
- N-Acetylornithine => L-Ornithine. N-Acetylornithine + H2O <=> Acetate + L-Ornithine (R00669, EC 3.5.1.14). Catalysed by aminoacylase: ACY1 (118989417).
- 2-Oxoglutarate <=> L-Glutamate. L-Alanine + 2-Oxoglutarate <=> Pyruvate + L-Glutamate (R00258, EC 2.6.1.2). Catalysed by alanine transaminase: GPT (118988838), GPT2 (119001155).
- Links 2-Oxoglutarate + L-Phenylalanine and L-Glutamate + Phenylpyruvate. L-Phenylalanine + 2-Oxoglutarate <=> Phenylpyruvate + L-Glutamate (R00694, EC 2.6.1.1). Catalysed by aspartate aminotransferase, cytoplasmic: GOT1 (118990258), GOT1L1 (118993168); aspartate aminotransferase, mitochondrial: GOT2 (118983910).
- Links 2-Oxoglutarate + L-Tyrosine and L-Glutamate + 3-(4-Hydroxyphenyl)pyruvate. L-Tyrosine + 2-Oxoglutarate <=> 3-(4-Hydroxyphenyl)pyruvate + L-Glutamate (R00734, EC 2.6.1.1). Catalysed by aspartate aminotransferase, cytoplasmic: GOT1, GOT1L1; aspartate aminotransferase, mitochondrial: GOT2.
- 2-Oxoglutarate => Succinyl-CoA. 2-Oxoglutarate + CoA + NAD+ <=> Succinyl-CoA + CO2 + NADH + H+ (R08549, EC 1.2.1.105). Catalysed by 2-oxoglutarate dehydrogenase E1 component: OGDH (118983470), OGDHL (118994132); dihydrolipoyl dehydrogenase: DLD (119003976); 2-oxoglutarate dehydrogenase E2 component (dihydrolipoamide succinyltransferase): DLST (118976611).
- 2-Oxoadipate => Glutaryl-CoA. 2-Oxoadipate + CoA + NAD+ <=> Glutaryl-CoA + CO2 + NADH + H+ (R01933, EC 1.2.1.-). Catalysed by dihydrolipoyl dehydrogenase: DLD; 2-oxoglutarate dehydrogenase E2 component (dihydrolipoamide succinyltransferase): DLST; 2-oxoadipate dehydrogenase E1 component: DHTKD1 (119000845).
- 2-Oxoadipate <=> L-2-Aminoadipate. L-2-Aminoadipate + 2-Oxoglutarate <=> 2-Oxoadipate + L-Glutamate (R01939, EC 2.6.1.39). Catalysed by kynurenine/2-aminoadipate aminotransferase: AADAT (118996845).
- Pyruvate => Acetyl-CoA. Pyruvate + CoA + NAD+ <=> Acetyl-CoA + CO2 + NADH + H+ (R00209, EC 1.2.1.104). Catalysed by pyruvate dehydrogenase E1 component subunit alpha: PDHA2 (118987076), PDHA1 (118987203); pyruvate dehydrogenase E1 component subunit beta: PDHB (118983387); dihydrolipoyl dehydrogenase: DLD; pyruvate dehydrogenase E2 component (dihydrolipoyllysine-residue acetyltransferase): DLAT (119000524).
- 3-Methyl-2-oxobutanoic acid => 2-Methylpropanoyl-CoA. 3-Methyl-2-oxobutanoic acid + CoA + NAD+ <=> 2-Methylpropanoyl-CoA + CO2 + NADH + H+ (R01210, EC 1.2.1.25). Catalysed by 2-oxoisovalerate dehydrogenase E1 component subunit alpha: BCKDHA (118982080); 2-oxoisovalerate dehydrogenase E1 component subunit beta: BCKDHB (118982401); dihydrolipoyl dehydrogenase: DLD; 2-oxoisovalerate dehydrogenase E2 component (dihydrolipoyl transacylase): DBT (118990634).
- 2-Oxobutanoate <=> (S)-2-Aminobutanoate. (S)-2-Aminobutanoate + 2-Oxoglutarate <=> 2-Oxobutanoate + L-Glutamate (R10991, EC 2.6.1.42). Catalysed by branched-chain amino acid aminotransferase: BCAT1.
- 2-Oxobutanoate <=> (S)-2-Aminobutanoate. L-Alanine + 2-Oxobutanoate <=> Pyruvate + (S)-2-Aminobutanoate (R10992, EC 2.6.1.44). Catalysed by alanine-glyoxylate transaminase / (R)-3-amino-2-methylpropionate-pyruvate transaminase: AGXT2 (118998768).
- (S)-3-Methyl-2-oxopentanoic acid => (S)-2-Methylbutanoyl-CoA. (S)-3-Methyl-2-oxopentanoic acid + CoA + NAD+ <=> (S)-2-Methylbutanoyl-CoA + CO2 + NADH + H+ (R03171, EC 1.2.1.25). Catalysed by 2-oxoisovalerate dehydrogenase E1 component subunit alpha: BCKDHA; 2-oxoisovalerate dehydrogenase E1 component subunit beta: BCKDHB; dihydrolipoyl dehydrogenase: DLD; 2-oxoisovalerate dehydrogenase E2 component (dihydrolipoyl transacylase): DBT.
- Oxaloacetate <=> L-Aspartate. L-Aspartate + 2-Oxoglutarate <=> Oxaloacetate + L-Glutamate (R00355, EC 2.6.1.1). Catalysed by aspartate aminotransferase, cytoplasmic: GOT1, GOT1L1; aspartate aminotransferase, mitochondrial: GOT2.
- 4-Methyl-2-oxopentanoate <=> L-Leucine. L-Leucine + 2-Oxoglutarate <=> 4-Methyl-2-oxopentanoate + L-Glutamate (R01090, EC 2.6.1.42). Catalysed by branched-chain amino acid aminotransferase: BCAT1.
- 4-Methyl-2-oxopentanoate => 3-Methylbutanoyl-CoA. 4-Methyl-2-oxopentanoate + CoA + NAD+ <=> 3-Methylbutanoyl-CoA + CO2 + NADH + H+ (R01651, EC 1.2.1.25). Catalysed by 2-oxoisovalerate dehydrogenase E1 component subunit alpha: BCKDHA; 2-oxoisovalerate dehydrogenase E1 component subunit beta: BCKDHB; dihydrolipoyl dehydrogenase: DLD; 2-oxoisovalerate dehydrogenase E2 component (dihydrolipoyl transacylase): DBT.
- L-Alanine <=> Pyruvate. L-Alanine + Glyoxylate <=> Pyruvate + Glycine (R00369, EC 2.6.1.44). Catalysed by alanine-glyoxylate transaminase / (R)-3-amino-2-methylpropionate-pyruvate transaminase: AGXT2; alanine-glyoxylate transaminase / serine-glyoxylate transaminase / serine-pyruvate transaminase: AGXT (119003113).
- Links 2-Oxo-5-methylthiopentanoic acid and Homomethionine. 2-Oxo-5-methylthiopentanoic acid + L-Amino acid <=> Homomethionine + 2-Oxo acid (R08622, EC 2.6.1.-). Catalysed by branched-chain amino acid aminotransferase: BCAT1.
- Links 2-Oxo-6-methylthiohexanoic acid and Dihomomethionine. 2-Oxo-6-methylthiohexanoic acid + L-Amino acid <=> Dihomomethionine + 2-Oxo acid (R08626, EC 2.6.1.-). Catalysed by branched-chain amino acid aminotransferase: BCAT1.

[Modules complete in this genome]
- Lysine degradation, lysine => saccharopine => acetoacetyl-CoA (M00032)
- Citrate cycle, first carbon oxidation, oxaloacetate => 2-oxoglutarate (M00010)
- Citrate cycle, second carbon oxidation, 2-oxoglutarate => oxaloacetate (M00011)
- Pyruvate oxidation, pyruvate => acetyl-CoA (M00307)

[Related pathways]
- Citrate cycle (TCA cycle); Arginine biosynthesis; Alanine, aspartate and glutamate metabolism; Glycine, serine and threonine metabolism; Cysteine and methionine metabolism; Valine, leucine and isoleucine biosynthesis; Lysine biosynthesis; Lysine degradation; Pyruvate metabolism; Propanoate metabolism
